Caffeine metabolism in Bacillus cereus HuB1 1
Subsystem of AGORA2 Bacillus cereus HuB1 1, a genome-scale metabolic model of Bacillus cereus HuB1 1, version 2.01. It holds 4 reactions and 1 gene.

reaction | equation | compartment | EC | gene rule | PMID
1,7-dimethylxanthine:oxygen oxidoreductase | H2O + O2 + Paraxanthine → 1,7-Dimethyluric acid + Hydrogen peroxide | cytosol | - | WP_000940082.1 | -
1-methylxanthine:oxygen oxidoreductase | 1-Methylxanthine + H2O + O2 → 1-Methyluric acid + Hydrogen peroxide | cytosol | - | WP_000940082.1 | -
3,7-dimethylxanthine:oxygen oxidoreductase | 3,7-Dimethylxanthine + H2O + O2 → 3,7-Dimethyluric acid + Hydrogen peroxide | cytosol | - | WP_000940082.1 | -
7-methylxanthine:oxygen oxidoreductase | 7-Methylxanthine + H2O + O2 → 7-Methyluric acid + Hydrogen peroxide | cytosol | - | WP_000940082.1 | -